# Aminobenzoate degradation - Bacillus cereus Q1
KEGG pathway bcq00627
Organism: Bacillus cereus Q1 (Prokaryotes > Bacteria > Bacilli > Bacillus)
The steps and any description are KEGG's general ones. This genome's genes are matched to them by orthology.
Class: Metabolism > Xenobiotics biodegradation and metabolism

Reactions:
Parathion => Paraoxon. Parathion + [Reduced NADPH---hemoprotein reductase] + Oxygen <=> Paraoxon + [Oxidized NADPH---hemoprotein reductase] + Sulfur + H2O (R05259, EC 1.14.14.1). Catalysed by cytochrome P450 / NADPH-cytochrome P450 reductase: cypD (BCQ_3034).
Benzamide => Benzoate. Benzamide + H2O <=> Benzoate + Ammonia (R05590, EC 3.5.1.4). Catalysed by amidase: gatA (BCQ_1912), gatA (BCQ_2054), BCQ_2472.
3-Hydroxy-5-oxohexanoate => 3-Hydroxy-5-oxohexanoyl-CoA. 3-Hydroxy-5-oxohexanoate + Acetyl-CoA <=> 3-Hydroxy-5-oxohexanoyl-CoA + Acetate (R07832, EC 2.8.3.8). Catalysed by acetate CoA/acetoacetate CoA-transferase alpha subunit: atoD (BCQ_2229); acetate CoA/acetoacetate CoA-transferase beta subunit: atoA (BCQ_2230).
